# Phosphatidylcholine Biosynthesis PC(22:2(13Z,16Z)/18:1(9Z)) (SMP0014860, PW015731)

Organism: Homo sapiens
Category: Metabolite Pathway / Metabolic

## Summary
Phosphatidylcholines (PC) are a class of phospholipids that incorporate a phosphocholine headgroup into a diacylglycerol backbone. They are the most abundant phospholipid in eukaryotic cell membranes and has both structural and signalling roles. In eukaryotes, there exist two phosphatidylcholine biosynthesis pathways: the Kennedy pathway and the methylation pathway. The Kennedy pathway begins with the direct phosphorylation of free choline into phosphocholine followed by conversion into CDP-choline and subsequently phosphatidylcholine. It is the major synthesis route in animals. The methylation pathway involves the 3 successive methylations of phosphatidylethanolamine to form phosphatidylcholine. The first reaction of the Kennedy pathway involves the cytosol-localized enzyme choline/ethanolamine kinase catalyzing the conversion of choline into phosphocholine. Second, choline-phosphate cytidylyltransferase, localized to the endoplasmic reticulum membrane, catalyzes the conversion of phosphocholine to CDP-choline. Last, choline/ethanolaminephosphotransferase catalyzes phosphatidylcholine biosynthesis from CDP-choline. It requires either magnesium or manganese ions as cofactors. A parallel Kennedy pathway forms phosphatidylethanolamine from ethanolamine - the only difference being a different enzyme, ethanolamine-phosphate cytidylyltransferase, catalyzing the second step. Phosphatidylethanolamine is also synthesized from phosphatidylserine in the mitochondrial membrane by phosphatidylserine decarboxylase. Phosphatidylethanolamine funnels into the methylation pathway in which phosphatidylethanolamine N-methyltransferase (PEMT) then catalyzes three sequential N-methylation steps to convert phosphatidylethanolamine to phosphatidylcholine. PEMT uses S-adenosyl-L-methionine as a methyl donor.

## Reactions and transport
1. Ethanolamine + Adenosine triphosphate => Adenosine diphosphate + Hydrogen Ion + O-Phosphoethanolamine; catalyst: Choline kinase alpha (CHKA); EC 2.7.1.82
2. Cytidine triphosphate + O-Phosphoethanolamine => CDP-Ethanolamine + Pyrophosphate; catalyst: Ethanolamine-phosphate cytidylyltransferase (PCYT2); EC 2.7.7.14
3. CDP-Ethanolamine + DG(22:2(13Z,16Z)/18:1(9Z)/0:0) => Cytidine monophosphate + PE(22:2(13Z,16Z)/18:1(9Z)); catalyst: Choline/ethanolaminephosphotransferase 1 (CEPT1)
4. PE(22:2(13Z,16Z)/18:1(9Z)) + S-Adenosylmethionine => S-Adenosylhomocysteine + PE-NMe(22:2(13Z,16Z)/18:1(9Z)); catalyst: Phosphatidylethanolamine N-methyltransferase (PEMT)
5. PE-NMe(22:2(13Z,16Z)/18:1(9Z)) + S-Adenosylmethionine => PE-NMe2(22:2(13Z,16Z)/18:1(9Z)) + S-Adenosylhomocysteine; catalyst: Phosphatidylethanolamine N-methyltransferase (PEMT); EC 2.1.1.71
6. PE-NMe2(22:2(13Z,16Z)/18:1(9Z)) + S-Adenosylmethionine => S-Adenosylhomocysteine + PC(22:2(13Z,16Z)/18:1(9Z)); catalyst: Phosphatidylethanolamine N-methyltransferase (PEMT); EC 2.1.1.71
7. Choline + Adenosine triphosphate => Adenosine diphosphate + Phosphorylcholine; catalyst: Choline kinase alpha (CHKA)
8. Cytidine triphosphate + Phosphorylcholine => CDP-Choline + Pyrophosphate; catalyst: Choline-phosphate cytidylyltransferase A (PCYT1A); EC 2.7.7.15
9. DG(22:2(13Z,16Z)/18:1(9Z)/0:0) + CDP-Choline => Cytidine monophosphate + Hydrogen Ion + PC(22:2(13Z,16Z)/18:1(9Z)); catalyst: Choline/ethanolaminephosphotransferase 1 (CEPT1)
10. PS(22:2(13Z,16Z)/18:1(9Z)) => Carbon dioxide + PE(22:2(13Z,16Z)/18:1(9Z)); catalyst: Phosphatidylserine decarboxylase proenzyme (PISD)

## Proteins
Phosphatidylethanolamine N-methyltransferase (PEMT, Q9UBM1); Phosphatidylserine decarboxylase proenzyme (PISD, Q9UG56); Ethanolamine-phosphate cytidylyltransferase (PCYT2, Q99447); Choline/ethanolaminephosphotransferase 1 (CEPT1, Q9Y6K0); Choline kinase alpha (CHKA, P35790); Choline-phosphate cytidylyltransferase A (PCYT1A, P49585)

## Metabolites
Adenosine diphosphate; Adenosine triphosphate; CDP-Choline; CDP-Ethanolamine; Carbon dioxide; Choline; Cytidine monophosphate; Cytidine triphosphate; DG(22:2(13Z,16Z)/18:1(9Z)/0:0); Ethanolamine; Hydrogen Ion; O-Phosphoethanolamine; PC(22:2(13Z,16Z)/18:1(9Z)); PE(22:2(13Z,16Z)/18:1(9Z)); PE-NMe(22:2(13Z,16Z)/18:1(9Z)); PE-NMe2(22:2(13Z,16Z)/18:1(9Z)); PS(22:2(13Z,16Z)/18:1(9Z)); Phosphorylcholine; Pyrophosphate; S-Adenosylhomocysteine; S-Adenosylmethionine

## References
PMID 19915674, PMID 22791820, PMID 10893425, PMID 24387990, PMID 24387991, PMID 7918629, PMID 9083101, PMID 14702039